# Metabolic pathways - Thalassospira lucentensis (part 7 of 8)
KEGG pathway tlu01100
Organism: Thalassospira lucentensis (Prokaryotes > Bacteria > Alphaproteobacteria > Thalassospira)
Genes are placed on KEGG's reference pathway by orthology. The organism may not use every step.

Further reactions:
Hypoxanthine <=> Deoxyinosine. Deoxyinosine + Orthophosphate <=> Hypoxanthine + 2-Deoxy-D-ribose 1-phosphate (R02748, EC 2.4.2.1). Catalysed by purine-nucleoside phosphorylase: R1T41_17640.
IMP <=> Hypoxanthine. IMP + Diphosphate <=> Hypoxanthine + 5-Phospho-alpha-D-ribose 1-diphosphate (R01132, EC 2.4.2.8). Catalysed by hypoxanthine phosphoribosyltransferase: hpt.
Dimethylallyl diphosphate <=> tRNA containing 6-isopentenyladenosine. Dimethylallyl diphosphate + tRNA adenine <=> Diphosphate + tRNA containing 6-isopentenyladenosine (R01122, EC 2.5.1.75). Catalysed by tRNA dimethylallyltransferase: miaA (R1T41_02655).
3-Methyl-2-oxobutanoic acid <=> L-Valine. L-Valine + H2O + NAD+ <=> 3-Methyl-2-oxobutanoic acid + Ammonia + NADH + H+ (R01434, EC 1.4.1.9). Catalysed by leucine dehydrogenase: R1T41_21050.
(S)-3-Methyl-2-oxopentanoic acid <=> L-Isoleucine. L-Isoleucine + NAD+ + H2O <=> (S)-3-Methyl-2-oxopentanoic acid + Ammonia + NADH + H+ (R02196, EC 1.4.1.9). Catalysed by leucine dehydrogenase: R1T41_21050.
D-Fructose <=> D-Fructose 6-phosphate. ATP + D-Fructose <=> ADP + D-Fructose 6-phosphate (R00760, EC 2.7.1.4). Catalysed by fructokinase: R1T41_19610.
D-Fructose 1-phosphate <=> Glycerone phosphate. D-Fructose 1-phosphate <=> Glycerone phosphate + D-Glyceraldehyde (R02568, EC 4.1.2.13). Catalysed by fructose-bisphosphate aldolase, class II: fbaA.
D-Mannose <=> D-Mannose 6-phosphate. Protein N(pi)-phospho-L-histidine + D-Mannose <=> Protein histidine + D-Mannose 6-phosphate (R02630, EC 2.7.1.191). Catalysed by mannose PTS system EIIA component: R1T41_08855.
alpha-D-Glucose <=> beta-D-Glucose (R01602, EC 5.1.3.3). Catalysed by aldose 1-epimerase: R1T41_01205, R1T41_20175.
beta-D-Glucose <=> beta-D-Glucose 6-phosphate. ATP + beta-D-Glucose <=> ADP + beta-D-Glucose 6-phosphate (R01600, EC 2.7.1.2). Catalysed by glucokinase: glk.
CTP <=> CMP. CTP + H2O <=> CMP + Diphosphate (R00515, EC 3.6.1.9, 3.6.1.-). Catalysed by nucleoside triphosphate diphosphatase: mazG; nucleoside triphosphate pyrophosphatase: R1T41_02745, R1T41_07680.
CMP <=> Cytidine. CMP + H2O <=> Cytidine + Orthophosphate (R00511, EC 3.1.3.5). Catalysed by 5'/3'-nucleotidase: surE; 5'-nucleotidase / UDP-sugar diphosphatase: R1T41_17605.
Cytidine <=> Uridine. Cytidine + H2O <=> Uridine + Ammonia (R01878, EC 3.5.4.5). Catalysed by cytidine deaminase: cdd (R1T41_17635).
Uracil <=> Cytosine. Cytosine + H2O <=> Uracil + Ammonia (R00974, EC 3.5.4.1). Catalysed by cytosine/creatinine deaminase: R1T41_10320, R1T41_10895.
Uracil <=> Pseudouridine 5'-phosphate. Uracil + D-Ribose 5-phosphate <=> Pseudouridine 5'-phosphate + H2O (R01055, EC 4.2.1.70). Catalysed by pseudouridylate synthase: R1T41_02675.
CDP <=> CMP. ATP + CMP <=> ADP + CDP (R00512, EC 2.7.4.25). Catalysed by CMP/dCMP kinase: cmk (R1T41_08510).
dCTP <=> dUTP. dCTP + H2O <=> dUTP + Ammonia (R02325, EC 3.5.4.13). Catalysed by dCTP deaminase: dcd (R1T41_02785).
dUDP <=> dUMP. ATP + dUMP <=> ADP + dUDP (R02098, EC 2.7.4.9). Catalysed by dTMP kinase: tmk.
dUMP <=> dCMP. dCMP + H2O <=> dUMP + Ammonia (R01663, EC 3.5.4.12). Catalysed by dCMP deaminase: R1T41_16295.
D-Lysine <=> 6-Amino-2-oxohexanoate. D-Lysine + 2-Oxo acid <=> 6-Amino-2-oxohexanoate + D-Amino acid (R02851, EC 2.6.1.21). Catalysed by D-alanine transaminase: R1T41_13515.
L-Serine <=> Dehydroalanine. L-Serine <=> Dehydroalanine + H2O (R00590, EC 4.3.1.17). Catalysed by L-serine dehydratase: R1T41_10225, R1T41_19665.
L-Serine <=> 5,10-Methylenetetrahydromethanopterin. L-Serine + 5,6,7,8-Tetrahydromethanopterin <=> 5,10-Methylenetetrahydromethanopterin + Glycine + H2O (R09099, EC 2.1.2.1). Catalysed by glycine hydroxymethyltransferase: glyA.
N-Acetyl-D-glucosamine <=> N-Acetyl-alpha-D-glucosamine 1-phosphate. N-Acetyl-D-glucosamine + ATP <=> N-Acetyl-alpha-D-glucosamine 1-phosphate + ADP (R08968, EC 2.7.1.162, 2.7.1.-). Catalysed by N-acetylmuramate 1-kinase: R1T41_06565.
Chitobiose <=> N-Acetyl-D-glucosamine. Chitobiose + H2O <=> 2 N-Acetyl-D-glucosamine (R00022, EC 3.2.1.52). Catalysed by beta-N-acetylhexosaminidase: nagZ (R1T41_17995).
Uroporphyrinogen I <=> Coproporphyrinogen I. Uroporphyrinogen I <=> Coproporphyrinogen I + 4 CO2 (R04972, EC 4.1.1.37). Catalysed by uroporphyrinogen decarboxylase: hemE.
Heme <=> Heme O. Heme + H2O + trans,trans-Farnesyl diphosphate <=> Heme O + Diphosphate (R07411, EC 2.5.1.141). Catalysed by heme o synthase: cyoE (R1T41_05040).
Heme O <=> Heme A. Heme O + H2O + 2 Acceptor <=> Heme A + 2 Reduced acceptor (R07412, EC 1.17.99.9). Catalysed by heme a synthase: R1T41_11935.
Hydroxyproline <=> L-1-Pyrroline-3-hydroxy-5-carboxylate. Hydroxyproline + NAD+ <=> L-1-Pyrroline-3-hydroxy-5-carboxylate + NADH + H+ (R03291, EC 1.5.1.2). Catalysed by pyrroline-5-carboxylate reductase: proC.
Hydroxyproline <=> L-1-Pyrroline-3-hydroxy-5-carboxylate. Hydroxyproline + NADP+ <=> L-1-Pyrroline-3-hydroxy-5-carboxylate + NADPH + H+ (R03293, EC 1.5.1.2). Catalysed by pyrroline-5-carboxylate reductase: proC.
L-Proline <=> D-Proline (R01255, EC 5.1.1.4). Catalysed by proline racemase: R1T41_00895.
alpha-D-Ribose 1-phosphate <=> D-Ribose 5-phosphate (R01057, EC 5.4.2.7). Catalysed by phosphopentomutase: R1T41_18285.
UMP <=> UTP. UTP + H2O <=> UMP + Diphosphate (R00662, EC 3.6.1.9, 3.6.1.-). Catalysed by nucleoside triphosphate diphosphatase: mazG; nucleoside triphosphate pyrophosphatase: R1T41_02745, R1T41_07680.
UMP <=> Uridine. UMP + H2O <=> Uridine + Orthophosphate (R00963, EC 3.1.3.5). Catalysed by 5'/3'-nucleotidase: surE; 5'-nucleotidase / UDP-sugar diphosphatase: R1T41_17605.
UMP <=> Uracil. UMP + Diphosphate <=> Uracil + 5-Phospho-alpha-D-ribose 1-diphosphate (R00966, EC 2.4.2.9). Catalysed by uracil phosphoribosyltransferase: upp (R1T41_20270).
Thiamin diphosphate <=> Thiamin triphosphate. Thiamin diphosphate + ADP <=> Thiamin triphosphate + AMP (R11319, EC 2.7.4.3). Catalysed by adenylate kinase: R1T41_14690.
Inositol 1-phosphate <=> myo-Inositol. Inositol 1-phosphate + H2O <=> myo-Inositol + Orthophosphate (R01185, EC 3.1.3.25). Catalysed by myo-inositol-1(or 4)-monophosphatase: R1T41_13245, R1T41_15590.
myo-Inositol <=> 2,4,6/3,5-Pentahydroxycyclohexanone. myo-Inositol + NAD+ <=> 2,4,6/3,5-Pentahydroxycyclohexanone + NADH + H+ (R01183, EC 1.1.1.18). Catalysed by myo-inositol 2-dehydrogenase / D-chiro-inositol 1-dehydrogenase: iolG (R1T41_01665).
2,4,6/3,5-Pentahydroxycyclohexanone <=> 3D-3,5/4-Trihydroxycyclohexane-1,2-dione. 2,4,6/3,5-Pentahydroxycyclohexanone <=> 3D-3,5/4-Trihydroxycyclohexane-1,2-dione + H2O (R02782, EC 4.2.1.44). Catalysed by inosose dehydratase: iolE (R1T41_01675).
3D-3,5/4-Trihydroxycyclohexane-1,2-dione <=> 5-Deoxy-D-glucuronate. 3D-3,5/4-Trihydroxycyclohexane-1,2-dione + H2O <=> 5-Deoxy-D-glucuronate (R08603, EC 3.7.1.22). Catalysed by 3D-(3,5/4)-trihydroxycyclohexane-1,2-dione acylhydrolase (decyclizing): iolD (R1T41_01680).
5-Deoxy-D-glucuronate <=> 2-Deoxy-5-keto-D-gluconic acid (R08503, EC 5.3.1.30). Catalysed by 5-deoxy-glucuronate isomerase: iolB (R1T41_01670).
Menaquinone <=> Menaquinol. Menaquinone + H+ + NADH <=> Menaquinol + NAD+ (R02964, EC 1.6.5.2). Catalysed by NAD(P)H dehydrogenase (quinone): R1T41_11290, R1T41_15380; NAD(P)H dehydrogenase (quinone): wrbA (R1T41_12695), wrbA (R1T41_16100); NAD(P)H dehydrogenase (quinone): R1T41_15105.
4-Hydroxybenzoate <=> 3,4-Dihydroxybenzoate. 4-Hydroxybenzoate + Oxygen + NADPH + H+ <=> 3,4-Dihydroxybenzoate + NADP+ + H2O (R01298, EC 1.14.13.2). Catalysed by p-hydroxybenzoate 3-monooxygenase: pobA (R1T41_20025).
2-Polyprenyl-6-methoxyphenol <=> 2-Polyprenyl-6-methoxy-1,4-benzoquinone. 2-Polyprenyl-6-methoxyphenol + Oxygen <=> 2-Polyprenyl-6-methoxy-1,4-benzoquinone + H2O (R08773, EC 1.14.13.-). Catalysed by 2-octaprenyl-6-methoxyphenol hydroxylase: R1T41_06510, R1T41_16035.
2-Polyprenyl-6-methoxy-1,4-benzoquinone <=> 2-Polyprenyl-3-methyl-6-methoxy-1,4-benzoquinone. 2-Polyprenyl-6-methoxy-1,4-benzoquinone + S-Adenosyl-L-methionine <=> 2-Polyprenyl-3-methyl-6-methoxy-1,4-benzoquinone + S-Adenosyl-L-homocysteine (R08774). Catalysed by demethylmenaquinone methyltransferase / 2-methoxy-6-polyprenyl-1,4-benzoquinol methylase: ubiE.
Links Ubiquinol and Ubiquinone. 2 Ubiquinol + Oxygen + 4 H+ <=> 2 Ubiquinone + 2 H2O + 4 H+ (R11325, EC 7.1.1.7). Catalysed by cytochrome bd ubiquinol oxidase subunit I: R1T41_21670; cytochrome bd ubiquinol oxidase subunit II: cydB (R1T41_21675).
Links Ubiquinol and Ubiquinone. 2 Ubiquinol + Oxygen + 8 H+ <=> 2 Ubiquinone + 2 H2O + 8 H+ (R11335, EC 7.1.1.3). Catalysed by cytochrome o ubiquinol oxidase subunit II: cyoA (R1T41_13790); cytochrome o ubiquinol oxidase subunit I: cyoB (R1T41_13795).
Carboxynorspermidine <=> Norspermidine. Carboxynorspermidine <=> Norspermidine + CO2 (R09082, EC 4.1.1.96). Catalysed by carboxynorspermidine decarboxylase: R1T41_11055.
meso-2,6-Diaminoheptanedioate <=> UDP-N-acetylmuramoyl-L-alanyl-gamma-D-glutamyl-meso-2,6-diaminopimelate. ATP + UDP-N-acetylmuramoyl-L-alanyl-D-glutamate + meso-2,6-Diaminoheptanedioate <=> ADP + Orthophosphate + UDP-N-acetylmuramoyl-L-alanyl-gamma-D-glutamyl-meso-2,6-diaminopimelate (R02788, EC 6.3.2.13). Catalysed by UDP-N-acetylmuramoyl-L-alanyl-D-glutamate--2,6-diaminopimelate ligase: R1T41_03250.
UDP-N-acetylmuramoyl-L-alanyl-gamma-D-glutamyl-meso-2,6-diaminopimelate <=> UDP-N-acetylmuramoyl-L-alanyl-D-glutamyl-6-carboxy-L-lysyl-D-alanyl-D-alanine. ATP + UDP-N-acetylmuramoyl-L-alanyl-gamma-D-glutamyl-meso-2,6-diaminopimelate + D-Alanyl-D-alanine <=> ADP + Orthophosphate + UDP-N-acetylmuramoyl-L-alanyl-D-glutamyl-6-carboxy-L-lysyl-D-alanyl-D-alanine (R04617, EC 6.3.2.10). Catalysed by UDP-N-acetylmuramoyl-tripeptide--D-alanyl-D-alanine ligase: murF (R1T41_03255).
UDP-N-acetylmuramoyl-L-alanyl-D-glutamyl-6-carboxy-L-lysyl-D-alanyl-D-alanine <=> Undecaprenyl-diphospho-N-acetylmuramoyl-L-alanyl-D-glutamyl-meso-2,6-diaminopimeloyl-D-alanyl-D-alanine. UDP-N-acetylmuramoyl-L-alanyl-D-glutamyl-6-carboxy-L-lysyl-D-alanyl-D-alanine + di-trans,poly-cis-Undecaprenyl phosphate <=> UMP + Undecaprenyl-diphospho-N-acetylmuramoyl-L-alanyl-D-glutamyl-meso-2,6-diaminopimeloyl-D-alanyl-D-alanine (R05630, EC 2.7.8.13). Catalysed by phospho-N-acetylmuramoyl-pentapeptide-transferase: mraY (R1T41_03260).
Undecaprenyl-diphospho-N-acetylmuramoyl-L-alanyl-D-glutamyl-meso-2,6-diaminopimeloyl-D-alanyl-D-alanine <=> Undecaprenyl-diphospho-N-acetylmuramoyl-(N-acetylglucosamine)-L-alanyl-D-glutamyl-meso-2,6-diaminopimeloyl-D-alanyl-D-alanine. Undecaprenyl-diphospho-N-acetylmuramoyl-L-alanyl-D-glutamyl-meso-2,6-diaminopimeloyl-D-alanyl-D-alanine + UDP-N-acetyl-alpha-D-glucosamine <=> Undecaprenyl-diphospho-N-acetylmuramoyl-(N-acetylglucosamine)-L-alanyl-D-glutamyl-meso-2,6-diaminopimeloyl-D-alanyl-D-alanine + UDP (R05032, EC 2.4.1.227). Catalysed by UDP-N-acetylglucosamine--N-acetylmuramyl-(pentapeptide) pyrophosphoryl-undecaprenol N-acetylglucosamine transferase: murG (R1T41_03310).
UDP-glucose <=> D-Glucose 1-phosphate. UDP-glucose + H2O <=> UMP + D-Glucose 1-phosphate (R00287, EC 3.6.1.9). Catalysed by nucleoside triphosphate diphosphatase: mazG.
Sucrose <=> D-Glucose + D-Fructose. Sucrose + H2O <=> D-Fructose + D-Glucose (R00801, EC 3.2.1.20). Catalysed by alpha-glucosidase: R1T41_14305.
Cellobiose <=> D-Glucose. Cellobiose + H2O <=> 2 D-Glucose (R00306, EC 3.2.1.21). Catalysed by beta-glucosidase: R1T41_07975.
Cellodextrin <=> Cellobiose. Cellodextrin + (n-2) H2O <=> (n-2) D-Glucose + Cellobiose (R02887, EC 3.2.1.21). Catalysed by beta-glucosidase: R1T41_07975.
beta-D-Glucoside <=> D-Glucose. beta-D-Glucoside + H2O <=> D-Glucose + ROH (R03527, EC 3.2.1.21). Catalysed by beta-glucosidase: R1T41_07975.
D-Glucuronolactone <=> D-Glucarate. D-Glucuronolactone + NAD+ + 2 H2O <=> D-Glucarate + NADH + H+ (R02957, EC 1.2.1.3). Catalysed by aldehyde dehydrogenase (NAD+): R1T41_04760, R1T41_04935, R1T41_18660.
5-Dehydro-4-deoxy-D-glucarate <=> 2,5-Dioxopentanoate. 5-Dehydro-4-deoxy-D-glucarate <=> 2,5-Dioxopentanoate + H2O + CO2 (R02279, EC 4.2.1.41). Catalysed by 5-dehydro-4-deoxyglucarate dehydratase: kdgD (R1T41_01185).
L-Arabinonate <=> 2-Dehydro-3-deoxy-L-arabinonate. L-Arabinonate <=> 2-Dehydro-3-deoxy-L-arabinonate + H2O (R02522, EC 4.2.1.25). Catalysed by L-arabonate dehydrase: araD (R1T41_21450).
O-Succinyl-L-homoserine <=> 2-Oxobutanoate. O-Succinyl-L-homoserine + H2O <=> 2-Oxobutanoate + Succinate + Ammonia (R00999, EC 2.5.1.48). Catalysed by cystathionine gamma-synthase: R1T41_16640.
O-Succinyl-L-homoserine <=> L-Homocysteine. O-Succinyl-L-homoserine + Hydrogen sulfide <=> L-Homocysteine + Succinate (R01288, EC 2.5.1.48, 2.5.1.-). Catalysed by cystathionine gamma-synthase: R1T41_16640; O-succinylhomoserine sulfhydrylase: metZ (R1T41_09285).
Indole-3-acetaldehyde <=> Indole-3-acetate. Indole-3-acetaldehyde + NAD+ + H2O <=> Indole-3-acetate + NADH + H+ (R02678, EC 1.2.1.3). Catalysed by aldehyde dehydrogenase (NAD+): R1T41_04760, R1T41_04935, R1T41_18660.
4-Hydroxybenzoyl-CoA <=> 4-Hydroxybenzoate. 4-Hydroxybenzoyl-CoA + H2O <=> 4-Hydroxybenzoate + CoA (R01301, EC 3.1.2.23). Catalysed by 4-hydroxybenzoyl-CoA thioesterase: R1T41_01585.
L-Formylkynurenine <=> Formylanthranilate. L-Formylkynurenine + H2O <=> Formylanthranilate + L-Alanine (R03936, EC 3.7.1.3). Catalysed by kynureninase: kynU.
Anthranilate <=> L-Kynurenine. L-Kynurenine + H2O <=> Anthranilate + L-Alanine (R00987, EC 3.7.1.3). Catalysed by kynureninase: kynU.
3-Hydroxyanthranilate <=> Cinnavalininate. 2 3-Hydroxyanthranilate + 4 Oxygen <=> Cinnavalininate + 2 Superoxide + 2 Hydrogen peroxide + 2 H+ (R02670, EC 1.11.1.21). Catalysed by catalase-peroxidase: katG.
Nicotinate D-ribonucleotide <=> Nicotinate. Nicotinate D-ribonucleotide + Diphosphate + ADP + Orthophosphate <=> Nicotinate + 5-Phospho-alpha-D-ribose 1-diphosphate + ATP + H2O + H+ (R01724, EC 6.3.4.21). Catalysed by nicotinate phosphoribosyltransferase: pncB (R1T41_05490).
Nicotinate D-ribonucleotide <=> Deamino-NAD+. Deamino-NAD+ + H2O <=> AMP + Nicotinate D-ribonucleotide (R03004, EC 3.6.1.22, 3.6.1.9). Catalysed by NAD+ diphosphatase: nudC (R1T41_09020); nucleoside triphosphate diphosphatase: mazG.
Nicotinate D-ribonucleotide <=> Nicotinate D-ribonucleoside. Nicotinate D-ribonucleotide + H2O <=> Nicotinate D-ribonucleoside + Orthophosphate (R03346, EC 3.1.3.5). Catalysed by 5'/3'-nucleotidase: surE; 5'-nucleotidase / UDP-sugar diphosphatase: R1T41_17605.
Nicotinate D-ribonucleoside <=> Nicotinate. Nicotinate D-ribonucleoside + Orthophosphate <=> Nicotinate + alpha-D-Ribose 1-phosphate + H+ (R02295, EC 2.4.2.1). Catalysed by purine-nucleoside phosphorylase: R1T41_17640.
NAD+ <=> NADP+. ATP + NAD+ <=> ADP + NADP+ (R00104, EC 2.7.1.23). Catalysed by NAD+ kinase: R1T41_13660.
NAD+ <=> Nicotinamide. NAD+ + Histone N6-acetyl-L-lysine + H2O <=> Nicotinamide + Histone-L-lysine + O-Acetyl-ADP-ribose + H+ (R10633, EC 2.3.1.286). Catalysed by NAD-dependent protein deacetylase/lipoamidase: R1T41_07375.
NAD+ <=> Nicotinamide. NAD+ + Protein N6-acetyl-L-lysine + H2O <=> Nicotinamide + Protein lysine + O-Acetyl-ADP-ribose + H+ (R10634, EC 2.3.1.286). Catalysed by NAD-dependent protein deacetylase/lipoamidase: R1T41_07375.
NAD+ <=> NADP+. NADPH + NAD+ + H+ <=> NADP+ + NADH + H+ (R13176, EC 7.1.1.1). Catalysed by proton-translocating NAD(P)+ transhydrogenase subunit alpha: R1T41_02225, R1T41_02230; proton-translocating NAD(P)+ transhydrogenase subunit beta: R1T41_02220.
dGDP <=> dGTP. dGTP + Pyruvate <=> dGDP + Phosphoenolpyruvate (R01858, EC 2.7.1.40). Catalysed by pyruvate kinase: pyk.
dGDP <=> dGMP. ATP + dGMP <=> ADP + dGDP (R02090, EC 2.7.4.8). Catalysed by guanylate kinase: gmk.
dCDP <=> dCMP. ATP + dCMP <=> ADP + dCDP (R01665, EC 2.7.4.25). Catalysed by CMP/dCMP kinase: cmk.
4-Methyl-2-oxopentanoate <=> L-Leucine. L-Leucine + H2O + NAD+ <=> 4-Methyl-2-oxopentanoate + Ammonia + NADH + H+ (R01088, EC 1.4.1.9). Catalysed by leucine dehydrogenase: R1T41_21050.
2-(alpha-D-Mannosyl)-3-phosphoglycerate <=> 2-O-(alpha-D-Mannosyl)-D-glycerate. 2-(alpha-D-Mannosyl)-3-phosphoglycerate + H2O <=> 2-O-(alpha-D-Mannosyl)-D-glycerate + Orthophosphate (R05790, EC 3.1.3.70). Catalysed by mannosyl-3-phosphoglycerate phosphatase: R1T41_20035.
L-Alanine <=> Pyruvate. L-Alanine + NAD+ + H2O <=> Pyruvate + Ammonia + NADH + H+ (R00396, EC 1.4.1.1). Catalysed by alanine dehydrogenase: ald (R1T41_15790).
L-Alanine <=> D-Alanine (R00401, EC 5.1.1.1). Catalysed by alanine racemase: alr (R1T41_21280).
Formate <=> CO2. Formate + NAD+ <=> H+ + CO2 + NADH (R00519, EC 1.17.1.9). Catalysed by formate dehydrogenase major subunit: fdhF (R1T41_01350); formate dehydrogenase iron-sulfur subunit: R1T41_01355; formate dehydrogenase subunit delta: R1T41_01345; formate dehydrogenase subunit gamma: R1T41_01360.
4-Guanidinobutanal <=> 4-Guanidinobutanoate. 4-Guanidinobutanal + NAD+ + H2O <=> 4-Guanidinobutanoate + NADH + H+ (R03177, EC 1.2.1.54). Catalysed by 4-guanidinobutyraldehyde dehydrogenase / NAD-dependent aldehyde dehydrogenase: R1T41_19625.
D-Arginine <=> 5-Guanidino-2-oxopentanoate. D-Arginine + 2-Oxo acid <=> 5-Guanidino-2-oxopentanoate + D-Amino acid (R02924, EC 2.6.1.21). Catalysed by D-alanine transaminase: R1T41_13515.
Indole <=> L-Tryptophan. L-Serine + Indole <=> L-Tryptophan + H2O (R00674, EC 4.2.1.20). Catalysed by tryptophan synthase alpha chain: trpA; tryptophan synthase beta chain: trpB.
3-Dehydroshikimate <=> Shikimate. Shikimate + NAD+ <=> 3-Dehydroshikimate + NADH + H+ (R06847, EC 1.1.1.24). Catalysed by quinate/shikimate dehydrogenase (NAD+): R1T41_08975.
Pyridoxal phosphate <=> Pyridoxamine phosphate. Pyridoxamine phosphate + H2O + Oxygen <=> Pyridoxal phosphate + Ammonia + Hydrogen peroxide (R00277, EC 1.4.3.5). Catalysed by pyridoxamine 5'-phosphate oxidase: pdxH.
D-Gluconic acid <=> D-Glucono-1,5-lactone. D-Glucono-1,5-lactone + H2O <=> D-Gluconic acid (R01519, EC 3.1.1.17). Catalysed by gluconolactonase: R1T41_13100.
D-Glucono-1,5-lactone <=> D-Glucose. D-Glucose + Ubiquinone <=> D-Glucono-1,5-lactone + Ubiquinol (R06620, EC 1.1.5.2). Catalysed by quinoprotein glucose dehydrogenase: R1T41_21375.
D-Gluconic acid <=> 6-Phospho-D-gluconate. ATP + D-Gluconic acid <=> ADP + 6-Phospho-D-gluconate (R01737, EC 2.7.1.12). Catalysed by gluconokinase: R1T41_12010.
2-Dehydro-3-deoxy-D-gluconate <=> (4S)-4,6-Dihydroxy-2,5-dioxohexanoate. 2-Dehydro-3-deoxy-D-gluconate + NAD+ <=> (4S)-4,6-Dihydroxy-2,5-dioxohexanoate + NADH + H+ (R01542, EC 1.1.1.127). Catalysed by 2-dehydro-3-deoxy-D-gluconate 5-dehydrogenase: kduD (R1T41_01820).
Thiamine <=> 5-(2-Hydroxyethyl)-4-methylthiazole + 4-Amino-5-hydroxymethyl-2-methylpyrimidine. Thiamine + H2O <=> 4-Amino-5-hydroxymethyl-2-methylpyrimidine + 5-(2-Hydroxyethyl)-4-methylthiazole + H+ (R02133, EC 3.5.99.2). Catalysed by thiaminase (transcriptional activator TenA): R1T41_19860, tenA (R1T41_20725).
4-Amino-5-aminomethyl-2-methylpyrimidine <=> 4-Amino-5-hydroxymethyl-2-methylpyrimidine. 4-Amino-5-aminomethyl-2-methylpyrimidine + H2O <=> 4-Amino-5-hydroxymethyl-2-methylpyrimidine + Ammonia (R09993, EC 3.5.99.2). Catalysed by thiaminase (transcriptional activator TenA): R1T41_19860, tenA.
Thymine <=> Thymidine. Thymidine + Orthophosphate <=> Thymine + 2-Deoxy-D-ribose 1-phosphate (R01570, EC 2.4.2.4). Catalysed by thymidine phosphorylase: deoA (R1T41_17645).
Thymidine <=> dTMP. ATP + Thymidine <=> ADP + dTMP (R01567, EC 2.7.1.21). Catalysed by thymidine kinase: R1T41_17495.
dTTP <=> dTMP. dTTP + H2O <=> dTMP + Diphosphate (R11323, EC 3.6.1.9, 3.6.1.-). Catalysed by nucleoside triphosphate diphosphatase: mazG; nucleoside triphosphate pyrophosphatase: R1T41_02745, R1T41_07680.
Thymidine <=> dTMP. dTMP + H2O <=> Thymidine + Orthophosphate (R01569, EC 3.1.3.5, 3.1.3.89). Catalysed by 5'/3'-nucleotidase: surE; 5'-nucleotidase: R1T41_00110; 5'-nucleotidase / UDP-sugar diphosphatase: R1T41_17605.
3-Hydroxypimeloyl-CoA <=> 3-Oxopimeloyl-CoA. 3-Hydroxypimeloyl-CoA + NAD+ <=> 3-Oxopimeloyl-CoA + NADH + H+ (R05305, EC 1.1.1.35). Catalysed by 3-hydroxyacyl-CoA dehydrogenase: R1T41_01660, R1T41_06875.
3-Oxopimeloyl-CoA <=> Glutaryl-CoA. 3-Oxopimeloyl-CoA + CoA <=> Glutaryl-CoA + Acetyl-CoA (R05586, EC 2.3.1.16). Catalysed by acetyl-CoA acyltransferase: R1T41_06870.
Biotin <=> Biotinyl-5'-AMP. ATP + Biotin <=> Diphosphate + Biotinyl-5'-AMP (R01074, EC 6.3.4.15). Catalysed by BirA family transcriptional regulator, biotin operon repressor / biotin---[acetyl-CoA-carboxylase] ligase: R1T41_19100.
Biotinyl-5'-AMP <=> Holo-[carboxylase]. Biotinyl-5'-AMP + Apo-[carboxylase] <=> AMP + Holo-[carboxylase] (R05145, EC 6.3.4.15). Catalysed by BirA family transcriptional regulator, biotin operon repressor / biotin---[acetyl-CoA-carboxylase] ligase: R1T41_19100.
(S)-Allantoin <=> (R)(-)-Allantoin (R03925, EC 5.1.99.3). Catalysed by allantoin racemase: R1T41_06950.
(S)-Ureidoglycolate <=> Urea. (S)-Ureidoglycolate <=> Glyoxylate + Urea (R00776, EC 4.3.2.3). Catalysed by ureidoglycolate lyase: R1T41_05940.
Urea-1-carboxylate <=> CO2. Urea-1-carboxylate + H2O <=> 2 CO2 + 2 Ammonia (R00005, EC 3.5.1.54). Catalysed by allophanate hydrolase: atzF (R1T41_10785).
Urea <=> HCO3-. Urea + 2 H2O <=> HCO3- + 2 Ammonia (R13420, EC 3.5.1.5). Catalysed by urease subunit alpha: ureC (R1T41_05785); urease subunit beta: R1T41_05790; urease subunit gamma: R1T41_05795.
HCO3- <=> CO2. HCO3- + H+ <=> CO2 + H2O (R10092, EC 4.2.1.1). Catalysed by carbonic anhydrase: R1T41_06060.
Maltose <=> D-Glucose. Maltose + H2O <=> 2 D-Glucose (R00028, EC 3.2.1.20). Catalysed by alpha-glucosidase: R1T41_14305.
Tetrahydrobiopterin <=> 4a-Hydroxytetrahydrobiopterin. L-Phenylalanine + Tetrahydrobiopterin + Oxygen <=> L-Tyrosine + 4a-Hydroxytetrahydrobiopterin (R07211, EC 1.14.16.1). Catalysed by phenylalanine-4-hydroxylase: phhA.
4a-Hydroxytetrahydrobiopterin <=> Dihydrobiopterin. 4a-Hydroxytetrahydrobiopterin <=> Dihydrobiopterin + H2O (R04734, EC 4.2.1.96). Catalysed by 4a-hydroxytetrahydrobiopterin dehydratase: R1T41_06170.
Tetrahydrobiopterin <=> 7,8-Dihydrobiopterin. Tetrahydrobiopterin + NADP+ <=> 7,8-Dihydrobiopterin + NADPH + H+ (R11765, EC 1.5.1.3). Catalysed by dihydrofolate reductase: R1T41_13850.
Naringenin <=> Naringenin 7-O-beta-D-glucoside. Naringenin 7-O-beta-D-glucoside + H2O <=> Naringenin + beta-D-Glucose (R13081, EC 3.2.1.21). Catalysed by beta-glucosidase: R1T41_07975.
(2R)-3-Sulfolactate <=> 3-Sulfopyruvate. (2R)-3-Sulfolactate + NADP+ <=> 3-Sulfopyruvate + NADPH + H+ (R07137, EC 1.1.1.338). Catalysed by (2R)-3-sulfolactate dehydrogenase (NADP+): R1T41_09430.
Ectoine <=> 5-Hydroxyectoine. Ectoine + 2-Oxoglutarate + Oxygen <=> 5-Hydroxyectoine + Succinate + CO2 (R08050, EC 1.14.11.55). Catalysed by ectoine hydroxylase: thpD (R1T41_14055).
(S)-4-Hydroxymandelonitrile <=> Dhurrin. Dhurrin + H2O <=> (S)-4-Hydroxymandelonitrile + beta-D-Glucose (R10035, EC 3.2.1.21). Catalysed by beta-glucosidase: R1T41_07975.
Galactosylceramide <=> Sulfatide. Sulfatide + H2O <=> Galactosylceramide + Sulfate (R04856, EC 3.1.6.1). Catalysed by arylsulfatase: R1T41_15055.
Reduced FMN <=> Dimethylbenzimidazole. Reduced FMN + Oxygen <=> Dimethylbenzimidazole + D-Erythrose 4-phosphate + H2O (R09083, EC 1.13.11.79). Catalysed by 5,6-dimethylbenzimidazole synthase: bluB (R1T41_05535).
Reduced FMN <=> Prenylated FMNH2. Dimethylallyl phosphate + Reduced FMN <=> Prenylated FMNH2 + Orthophosphate (R11225, EC 2.5.1.129). Catalysed by flavin prenyltransferase: R1T41_02145.
Formaldehyde <=> Formate. Formaldehyde + NAD+ + H2O <=> Formate + NADH + H+ (R00604, EC 1.2.1.46). Catalysed by glutathione-independent formaldehyde dehydrogenase: fdhA (R1T41_21920).
S-(Hydroxymethyl)glutathione <=> S-Formylglutathione. S-(Hydroxymethyl)glutathione + NAD+ <=> S-Formylglutathione + NADH + H+ (R06983, EC 1.1.1.284). Catalysed by S-(hydroxymethyl)glutathione dehydrogenase / alcohol dehydrogenase: R1T41_05745.
S-Formylglutathione <=> Formate. S-Formylglutathione + H2O <=> Formate + Glutathione (R00527, EC 3.1.2.12). Catalysed by S-formylglutathione hydrolase: fghA (R1T41_05750).
D-Galacturonate <=> D-Galactaro-1,5-lactone. D-Galacturonate + NAD+ <=> D-Galactaro-1,5-lactone + NADH + H+ (R10841, EC 1.1.1.203). Catalysed by uronate dehydrogenase: R1T41_01165.
Molybdoenzyme molybdenum cofactor <=> Guanylyl molybdenum cofactor. Molybdoenzyme molybdenum cofactor + GTP <=> Guanylyl molybdenum cofactor + Diphosphate (R11581, EC 2.7.7.77). Catalysed by molybdenum cofactor guanylyltransferase: mobA (R1T41_01000).
5-Oxoproline <=> L-Glutamate. ATP + 5-Oxoproline + 2 H2O <=> ADP + Orthophosphate + L-Glutamate (R00251, EC 3.5.2.9). Catalysed by 5-oxoprolinase (ATP-hydrolysing): R1T41_03130.
Propanoate <=> Propanoyl-CoA. ATP + Propanoate + CoA <=> AMP + Diphosphate + Propanoyl-CoA (R00925, EC 6.2.1.1, 6.2.1.17). Catalysed by acetyl-CoA synthetase: R1T41_06400, acs; propionyl-CoA synthetase: R1T41_02135.
D-Tagatose 6-phosphate <=> D-Tagatose 1,6-bisphosphate. D-Tagatose 6-phosphate + ATP <=> D-Tagatose 1,6-bisphosphate + ADP (R03236, EC 2.7.1.11). Catalysed by ATP-dependent phosphofructokinase / diphosphate-dependent phosphofructokinase: R1T41_02155.
myo-Inositol 4-phosphate <=> myo-Inositol. myo-Inositol 4-phosphate + H2O <=> myo-Inositol + Orthophosphate (R01186, EC 3.1.3.25). Catalysed by myo-inositol-1(or 4)-monophosphatase: R1T41_13245, R1T41_15590.
Glycerone <=> Glycerone phosphate. Phosphoenolpyruvate + Glycerone <=> Pyruvate + Glycerone phosphate (R01012, EC 2.7.1.121). Catalysed by phosphoenolpyruvate---glycerone phosphotransferase subunit DhaK: R1T41_10710; phosphoenolpyruvate---glycerone phosphotransferase subunit DhaL: R1T41_10715.
4-Aminobutyraldehyde <=> 4-Aminobutanoate. 4-Aminobutyraldehyde + NADP+ + H2O <=> 4-Aminobutanoate + NADPH + H+ (R01986, EC 1.2.1.3). Catalysed by aldehyde dehydrogenase (NAD+): R1T41_04760, R1T41_04935, R1T41_18660.
4-Aminobutyraldehyde <=> 4-Aminobutanoate. 4-Aminobutyraldehyde + NAD+ + H2O <=> 4-Aminobutanoate + NADH + H+ (R02549, EC 1.2.1.3, 1.2.1.-). Catalysed by aldehyde dehydrogenase (NAD+): R1T41_04760, R1T41_04935, R1T41_18660; 4-guanidinobutyraldehyde dehydrogenase / NAD-dependent aldehyde dehydrogenase: R1T41_19625.
Putrescine <=> 4-Aminobutyraldehyde. Putrescine + Pyruvate <=> 4-Aminobutyraldehyde + L-Alanine (R08714, EC 2.6.1.113). Catalysed by putrescine---pyruvate transaminase: R1T41_19640.
Carboxyspermidine <=> Spermidine. Carboxyspermidine <=> Spermidine + CO2 (R09081, EC 4.1.1.96). Catalysed by carboxynorspermidine decarboxylase: R1T41_11055.
3,4-Dihydroxymandelaldehyde <=> 3,4-Dihydroxyphenylethyleneglycol. 3,4-Dihydroxyphenylethyleneglycol + NAD+ <=> 3,4-Dihydroxymandelaldehyde + NADH + H+ (R04880, EC 1.1.1.1). Catalysed by alcohol dehydrogenase: R1T41_03980; S-(hydroxymethyl)glutathione dehydrogenase / alcohol dehydrogenase: R1T41_05745; alcohol dehydrogenase, propanol-preferring: R1T41_03980, adhP.
Creatinine <=> N-Methylhydantoin. Creatinine + H2O <=> N-Methylhydantoin + Ammonia (R02922, EC 3.5.4.21). Catalysed by cytosine/creatinine deaminase: R1T41_10320, R1T41_10895.
L-Glutamate 5-semialdehyde <=> L-Glutamate. L-Glutamate 5-semialdehyde + NAD+ + H2O <=> L-Glutamate + NADH + H+ (R00245, EC 1.2.1.88). Catalysed by RHH-type transcriptional regulator, proline utilization regulon repressor / proline dehydrogenase / delta 1-pyrroline-5-carboxylate dehydrogenase: putA.
3'-Phosphoadenylyl sulfate <=> Adenylyl sulfate. 3'-Phosphoadenylyl sulfate + H2O <=> Adenylyl sulfate + Orthophosphate (R00508, EC 3.1.3.7). Catalysed by 3'(2'), 5'-bisphosphate nucleotidase: cysQ (R1T41_14865).
Galactitol <=> D-Tagatose. Galactitol + NAD+ <=> D-Tagatose + NADH + H+ (R02928, EC 1.1.1.16). Catalysed by galactitol 2-dehydrogenase / sorbitol dehydrogenase: R1T41_10005.
sn-Glycerol 3-phosphate <=> Glycerone phosphate. sn-Glycerol 3-phosphate + NAD+ <=> Glycerone phosphate + NADH + H+ (R00842, EC 1.1.1.94). Catalysed by glycerol-3-phosphate dehydrogenase (NAD(P)+): R1T41_06680.
sn-Glycerol 3-phosphate <=> Glycerone phosphate. sn-Glycerol 3-phosphate + NADP+ <=> Glycerone phosphate + NADPH + H+ (R00844, EC 1.1.1.94). Catalysed by glycerol-3-phosphate dehydrogenase (NAD(P)+): R1T41_06680.
sn-Glycerol 3-phosphate <=> Glycerol. ATP + Glycerol <=> ADP + sn-Glycerol 3-phosphate (R00847, EC 2.7.1.30). Catalysed by glycerol kinase: glpK (R1T41_00935).
sn-Glycerol 3-phosphate <=> Glycerone phosphate. sn-Glycerol 3-phosphate + FAD <=> Glycerone phosphate + FADH2 (R00848, EC 1.1.5.3). Catalysed by glycerol-3-phosphate dehydrogenase: glpD (R1T41_00955), glpD (R1T41_11800), glpD (R1T41_21625).
sn-Glycerol 3-phosphate <=> 1-Acyl-sn-glycerol 3-phosphate. Acyl phosphate + sn-Glycerol 3-phosphate <=> 1-Acyl-sn-glycerol 3-phosphate + Orthophosphate (R12241, EC 2.3.1.275). Catalysed by acyl phosphate:glycerol-3-phosphate acyltransferase: plsY (R1T41_17415).
N-Acetyl-D-glucosamine 6-phosphate <=> D-Glucosamine 6-phosphate. N-Acetyl-D-glucosamine 6-phosphate + H2O <=> D-Glucosamine 6-phosphate + Acetate (R02059, EC 3.5.1.25). Catalysed by N-acetylglucosamine-6-phosphate deacetylase: nagA (R1T41_18130).
N-Acetyl-D-glucosamine 6-phosphate <=> N-Acetylmuramic acid 6-phosphate. (R)-Lactate + N-Acetyl-D-glucosamine 6-phosphate <=> N-Acetylmuramic acid 6-phosphate + H2O (R08555, EC 4.2.1.126). Catalysed by N-acetylmuramic acid 6-phosphate etherase: R1T41_18150.
1-Aminocyclopropane-1-carboxylate <=> 2-Oxobutanoate. 1-Aminocyclopropane-1-carboxylate + H2O <=> 2-Oxobutanoate + Ammonia (R00997, EC 3.5.99.7). Catalysed by 1-aminocyclopropane-1-carboxylate deaminase: R1T41_11990.
5-Dehydro-4-deoxy-D-glucuronate <=> (4S)-4,6-Dihydroxy-2,5-dioxohexanoate (R04383, EC 5.3.1.17). Catalysed by 4-deoxy-L-threo-5-hexosulose-uronate ketol-isomerase: kduI (R1T41_01810).
CDP-diacylglycerol <=> Phosphatidylglycerophosphate. CDP-diacylglycerol + sn-Glycerol 3-phosphate <=> CMP + Phosphatidylglycerophosphate (R01801, EC 2.7.8.5). Catalysed by CDP-diacylglycerol---glycerol-3-phosphate 3-phosphatidyltransferase: pgsA (R1T41_05340).
D-Glucose 6-phosphate <=> D-Glucose. ATP + D-Glucose <=> ADP + D-Glucose 6-phosphate (R00299, EC 2.7.1.2). Catalysed by glucokinase: glk.
D-Glucose 6-phosphate <=> D-Fructose 6-phosphate (R00771, EC 5.3.1.9). Catalysed by glucose-6-phosphate isomerase: pgi.
